Folate biosynthesis in Gardnerella vaginalis
Subsystem of 2702.525 (emmamglass/bacterialvaginosis_interactions), a genome-scale metabolic model of Gardnerella vaginalis. It holds 9 reactions and 5 genes.
The model file names no subsystems; reactions are grouped by the subsystem or pathway that their identifiers have in BiGG, VMH, KEGG or MetaCyc, so a group may be only a fragment of its pathway.
Gene identifiers with a prefix, such as gvg:HMPREF0421_20443, appear to be sequence matches in KEGG and can belong to other species.

reaction | equation | compartment | EC | gene rule | PMID
rxn30368_c: Dihydroneopterin Aldolase | Dihydroneopterin <-> Glycolaldehyde + 6-hydroxymethyl dihydropterin | cytosol | 4.1.2.25 | gvg:HMPREF0421_20443 | -
rxn30396_c: 2-amino-4-hydroxy-6-hydroxymethyldihydropteridine diphosphokinase | 6-hydroxymethyl dihydropterin + ATP <-> 2-Amino-4-hydroxy-6-hydroxymethyl-7-8-dihydropteridinediphosphate + AMP + 2 H+ | cytosol | 2.7.6.3 | gvg:HMPREF0421_20443 | -
rxn20499_c: Aminodeoxychorismate Synthase | Chorismate + L-Glutamine <-> ADC + L-Glutamate | cytosol | 2.6.1.85 | hco:LOKO_02855 or rha:RHA1_ro06665 | -
rxn19488_c: 7,8-dihydrofolate synthetase | Dihydropteroate + ATP + L-Glutamate -> ADP + Phosphate + H+ + Dihydrofolate | cytosol | 6.3.2.12, 6.3.2.17 | gvg:HMPREF0421_21186 | -
rxn19071_c: Aminodeoxychorismate Lyase | ADC -> ABEE + Pyruvate + H+ | cytosol | 4.1.3.38 | - | -
rxn00302_c: Gtp 8,9-Hydrolase | H2O + GTP -> Formamidopyrimidine nucleoside triphosphate + H+ | cytosol | 3.5.4.16 | ful:C4N20_06915 | -
rxn03419_c: Formamidopyrimidine Nucleoside Triphosphate Amidohydrolase | H2O + Formamidopyrimidine nucleoside triphosphate <-> 2,5-Diaminopyrimidine nucleoside triphosphate + Formate + H+ | cytosol | 3.5.4.16 | ful:C4N20_06915 | -
rxn03421_c: 2,5-Diaminopyrimidine Nucleoside Triphosphate Mutase | 2,5-Diaminopyrimidine nucleoside triphosphate <-> 2,5-Diamino-6-(5'-triphosphoryl-3',4'-trihydroxy-2'-oxopentyl)- amino-4-oxopyrimidine | cytosol | 3.5.4.16 | ful:C4N20_06915 | -
rxn03174_c: 2-Amino-4-Hydroxy-6-(Erythro-1,2,3-Trihydroxypropyl) Dihydropteridine Triphosphate Hydrolase | 2,5-Diamino-6-(5'-triphosphoryl-3',4'-trihydroxy-2'-oxopentyl)- amino-4-oxopyrimidine -> 7,8-Dihydroneopterin 3'-triphosphate + H2O | cytosol | 3.5.4.16 | ful:C4N20_06915 | -